Retinol metabolism in Lactobacillus crispatus
Subsystem of Lactobacillus crispatus MV-3A-US (Tjmoutinho/Lactobacillus), a genome-scale metabolic model of Lactobacillus crispatus. It holds 4 reactions and 5 genes.
The model file names no subsystems; reactions are grouped by the subsystem or pathway that their identifiers have in BiGG, VMH, KEGG or MetaCyc, so a group may be only a fragment of its pathway.

reaction | equation | compartment | EC | gene rule | PMID
rxn01701_c: Palmitoyl-CoA:retinol O-acyltransferase | Palmitoyl-CoA + Retinol <=> CoA + Retinol palmitate | cytosol | 2.3.1.76 | 575597_._3_._peg_._154 | -
rxn06160_c: Acyl-CoA:retinol O-acyltransferase | Retinol + Acyl-CoA <=> CoA + H+ + Retinyl ester | cytosol | 2.3.1.76 | 575597_._3_._peg_._154 | -
rxn01530_c: Retinol:NAD+ oxidoreductase | NAD + Retinol <=> NADH + H+ + Retinal | cytosol | 1.1.1.1, 1.1.1.105 | 575597_._3_._peg_._1276 or 575597_._3_._peg_._1277 or 575597_._3_._peg_._33 or 575597_._3_._peg_._51 | -
rxn11892_c: Palmitoyl-CoA:retinol O-acyltransferase | Palmitoyl-CoA + 11-cis-Retinol <=> CoA + 11-cis-Retinyl palmitate | cytosol | 2.3.1.76 | 575597_._3_._peg_._154 | -

Genes: 575597_._3_._peg_._154, 575597_._3_._peg_._1276, 575597_._3_._peg_._1277, 575597_._3_._peg_._33, 575597_._3_._peg_._51